One subsystem of Lactobacillus fermentum ATCC 14931 (Tjmoutinho/Lactobacillus), a genome-scale metabolic model of Limosilactobacillus fermentum ATCC 14931: 14 reactions and 3 genes.
The model file names no subsystems; reactions are grouped by the subsystem or pathway that their identifiers have in BiGG, VMH, KEGG or MetaCyc, so a group may be only a fragment of its pathway.

reaction | equation | compartment | EC | gene rule | PMID
(S)-3-Hydroxyhexadecanoyl-CoA:NAD+ oxidoreductase | NAD + (S)-3-Hydroxyhexadecanoyl-CoA <=> NADH + H+ + 3-Oxopalmitoyl-CoA | cytosol | 1.1.1.211, 1.1.1.35 | 525325_._3_._peg_._1007 or 525325_._3_._peg_._1007 | -
myristoyl-CoA:acetylCoA C-myristoyltransferase | Acetyl-CoA + Myristoyl-CoA <=> CoA + 3-Oxopalmitoyl-CoA | cytosol | 2.3.1.155, 2.3.1.16 | 525325_._3_._peg_._1016 | -
Hexanoyl-CoA:acetyl-CoA C-acyltransferase | Acetyl-CoA + Hexanoyl-CoA <=> CoA + 3-Oxooctanoyl-CoA | cytosol | 2.3.1.16 | 525325_._3_._peg_._1016 | -
(S)-Hydroxyoctanoyl-CoA:NAD+ oxidoreductase | NAD + (S)-Hydroxyoctanoyl-CoA <=> NADH + H+ + 3-Oxooctanoyl-CoA | cytosol | 1.1.1.211, 1.1.1.35 | 525325_._3_._peg_._1007 or 525325_._3_._peg_._1007 | -
(S)-3-Hydroxytetradecanoyl-CoA:NAD+ oxidoreductase | NAD + (S)-3-Hydroxytetradecanoyl-CoA <=> NADH + H+ + 3-Oxotetradecanoyl-CoA | cytosol | 1.1.1.211, 1.1.1.35 | 525325_._3_._peg_._1007 or 525325_._3_._peg_._1007 | -
Lauroyl-CoA:acetyl-CoA C-acyltransferase | Acetyl-CoA + Lauroyl-CoA <=> CoA + 3-Oxotetradecanoyl-CoA | cytosol | 2.3.1.16 | 525325_._3_._peg_._1016 | -
(S)-Hydroxydecanoyl-CoA:NAD+ oxidoreductase | NAD + (S)-Hydroxydecanoyl-CoA <=> NADH + H+ + 3-Oxodecanoyl-CoA | cytosol | 1.1.1.211, 1.1.1.35 | 525325_._3_._peg_._1007 or 525325_._3_._peg_._1007 | -
Octanoyl-CoA:acetyl-CoA C-acyltransferase | Acetyl-CoA + Octanoyl-CoA <=> CoA + 3-Oxodecanoyl-CoA | cytosol | 2.3.1.16 | 525325_._3_._peg_._1016 | -
Decanoyl-CoA:acetyl-CoA C-acyltransferase | Acetyl-CoA + Decanoyl-CoA <=> CoA + 3-Oxododecanoyl-CoA | cytosol | 2.3.1.16 | 525325_._3_._peg_._1016 | -
(S)-3-Hydroxydodecanoyl-CoA:NAD+ oxidoreductase | NAD + (S)-3-Hydroxydodecanoyl-CoA <=> NADH + H+ + 3-Oxododecanoyl-CoA | cytosol | 1.1.1.211, 1.1.1.35 | 525325_._3_._peg_._1007 or 525325_._3_._peg_._1007 | -
(3S)-3-Hydroxyacyl-CoA:NAD+ oxidoreductase | NAD + (S)-3-Hydroxyacyl-CoA <=> NADH + H+ + 3-Oxoacyl-CoA | cytosol | 1.1.1.-, 1.1.1.211, 1.1.1.35 | 525325_._3_._peg_._1007 | -
(S)-Hydroxyhexanoyl-CoA:NAD+ oxidoreductase | NAD + (S)-Hydroxyhexanoyl-CoA <=> NADH + H+ + 3-Oxohexanoyl-CoA | cytosol | 1.1.1.211, 1.1.1.35 | 525325_._3_._peg_._1007 or 525325_._3_._peg_._1007 | -
butanoyl-CoA:acetyl-CoA C-butanoyltransferase | Acetyl-CoA + Butyryl-CoA <=> CoA + 3-Oxohexanoyl-CoA | cytosol | 2.3.1.16, 2.3.1.9 | 525325_._3_._peg_._1016 or 525325_._3_._peg_._1016 | -
Palmitoyl-CoA hydrolase | H2O + Palmitoyl-CoA <=> CoA + H+ + Palmitate | cytosol | 3.1.2.2, 3.1.2.22 | 525325_._3_._peg_._299 | -

Subsystem: Fatty acid elongation